One subsystem of Path2Models BMID000000142492, a genome-scale metabolic model of Mycobacterium smegmatis (strain ATCC 700084 / mc(2)155): 42 reactions and 60 genes.
The model assigns no subsystems; reactions are grouped by the KEGG pathway of their KEGG reaction, so a group may be only a fragment of its pathway. Arrows are two-way because the pipeline did not curate directions.

- D-fructofuranose 1,6-bisphosphate(4-) <-> D-glyceraldehyde 3-phosphate + glycerone phosphate in the intracellular. D-fructose-1,6-bisphosphate D-glyceraldehyde-3-phosphate-lyase (glycerone-phosphate-forming) (EC 4.1.2.13), encoded by MSMEI_0736 or MSMEI_1336 or MSMEI_3427. KEGG R01068, R01070.
- H(+) + NADH(2-) + 3-phosphonato-D-glyceroyl phosphate(4-) <-> D-glyceraldehyde 3-phosphate + NAD(+) + phosphate in the intracellular. D-glyceraldehyde-3-phosphate:NAD+ oxidoreductase (phosphorylating) (EC 1.2.1.12, 1.2.1.13, 1.2.1.59), encoded by MSMEI_3006. KEGG R01061.
- glycerone phosphate <-> D-glyceraldehyde 3-phosphate in the intracellular. D-glyceraldehyde-3-phosphate aldose-ketose-isomerase (EC 5.3.1.1), encoded by MSMEI_3008 or MSMEI_6603. KEGG R01015.
- H(+) + 3-phosphonato-D-glyceroyl phosphate(4-) + NADPH <-> NADP(+) + D-glyceraldehyde 3-phosphate + phosphate in the intracellular. D-glyceraldehyde-3-phosphate:NADP+ oxidoreductase (phosphorylating) (EC 1.2.1.13, 1.2.1.59), encoded by MSMEI_3006. KEGG R01063.
- H(+) + NADPH + acetaldehyde <-> ethanol + NADP(+) in the intracellular. Ethanol:NADP+ oxidoreductase (EC 1.1.1.1, 1.1.1.184, 1.1.1.191, 1.1.1.2, 1.1.1.21, 1.1.1.215, 1.1.1.263, 1.1.1.265, 1.1.1.283, 1.1.1.71, 1.1.1.72, 1.1.1.79, 1.1.1.91), encoded by MSMEI_0210 or MSMEI_1933 or MSMEI_3308 or MSMEI_3530 or MSMEI_3638 or MSMEI_3826 or MSMEI_4069 or MSMEI_5707. KEGG R00746.
- H(+) + NADH(2-) + acetaldehyde <-> ethanol + NAD(+) in the intracellular. ethanol:NAD+ oxidoreductase (EC 1.1.1.1, 1.1.1.6, 1.1.1.71, 1.1.1.78), encoded by MSMEI_0210 or MSMEI_1933 or MSMEI_3308 or MSMEI_3530 or MSMEI_3826 or MSMEI_4069 or MSMEI_5707 or MSMEI_3638. KEGG R00754.
- 2 H(+) + 2 ferrocytochrome c + acetaldehyde <-> 2 ferricytochrome c + ethanol in the intracellular. ethanol:cytochrome c oxidoreductase (EC 1.1.2.8), encoded by MSMEI_3638 or MSMEI_0210 or MSMEI_1933 or MSMEI_3308 or MSMEI_3530 or MSMEI_3826 or MSMEI_4069 or MSMEI_5707. KEGG R05198.
- 2 H(+) + 2 a reduced cytochrome cL + acetaldehyde <-> ethanol + 2 Cytochrome cL in the intracellular. ethanol:cytochrome c oxidoreductase (EC 1.1.2.7), encoded by MSMEI_0210 or MSMEI_1933 or MSMEI_3308 or MSMEI_3530 or MSMEI_3638 or MSMEI_3826 or MSMEI_4069 or MSMEI_5707. KEGG R09127.
- H(+) + NADH(2-) + Enzyme N6-(lipoyl)lysine <-> dihydrolipoylprotein + NAD(+) in the intracellular. enzyme N6-(dihydrolipoyl)lysine:NAD+ oxidoreductase (EC 1.8.1.4), encoded by MSMEI_0882 or MSMEI_1695 or MSMEI_3927 or MSMEI_4182 or MSMEI_4527 or MSMEI_4528 or MSMEI_2406 or MSMEI_2410 or MSMEI_4223 or MSMEI_4593 or MSMEI_4594 or MSMEI_4595. KEGG R07618.
- dihydrolipoylprotein + acetyl-CoA(4-) <-> CoA + [Dihydrolipoyllysine-residue acetyltransferase] S-acetyldihydrolipoyllysine in the intracellular. acetyl-CoA:enzyme N6-(dihydrolipoyl)lysine S-acetyltransferase (EC 2.3.1.12), encoded by MSMEI_4593 or MSMEI_0882 or MSMEI_1695 or MSMEI_2410 or MSMEI_3927 or MSMEI_4223 or MSMEI_4594 or MSMEI_4595. KEGG R02569.
- H(+) + [Dihydrolipoyllysine-residue acetyltransferase] S-acetyldihydrolipoyllysine + Thiamine diphosphate <-> 2-Hydroxyethyl-ThPP + Enzyme N6-(lipoyl)lysine in the intracellular. R03270 (EC 1.2.4.1), encoded by MSMEI_2410 or MSMEI_4223 or MSMEI_4594 or MSMEI_4595 or MSMEI_0882 or MSMEI_1695 or MSMEI_3927 or MSMEI_4593. KEGG R03270.
- H(+) + H(+) + pyruvate + Thiamine diphosphate <-> CO(2) + 2-Hydroxyethyl-ThPP in the intracellular. pyruvate:thiamin diphosphate acetaldehydetransferase (decarboxylating) (EC 1.2.4.1, 2.2.1.6, 4.1.1.1), encoded by MSMEI_2410 or MSMEI_4223 or MSMEI_4594 or MSMEI_4595 or MSMEI_1452 or MSMEI_2312 or MSMEI_2313 or MSMEI_4247 or MSMEI_4350 or MSMEI_0882 or MSMEI_1695 or MSMEI_3927 or MSMEI_4593. KEGG R00014.
- H(+) + oxaloacetate + GTP <-> CO(2) + GDP(2-) + phosphoenolpyruvate in the intracellular. GTP:oxaloacetate carboxy-lyase (adding GTP;phosphoenolpyruvate-forming) (EC 4.1.1.32), encoded by MSMEI_0248 or MSMEI_3019. KEGG R00431.
- H(+) + CO(2) + phosphoenolpyruvate + IDP <-> ITP(3-) + oxaloacetate in the intracellular. ITP:oxaloacetate carboxy-lyase (adding ITP; phosphoenolpyruvate-forming) (EC 4.1.1.32, 4.1.1.49), encoded by MSMEI_0248 or MSMEI_3019. KEGG R00726.
- CO(2) + ADP + phosphoenolpyruvate <-> ATP + oxaloacetate in the intracellular. ATP:oxaloacetate carboxy-lyase (transphosphorylating;phosphoenolpyruvate-forming) (EC 4.1.1.49), encoded by MSMEI_0248 or MSMEI_3019. KEGG R00341.
- H(+) + CO(2) + reduced ferredoxin + acetyl-CoA(4-) <-> CoA + oxidized ferredoxin + pyruvate in the intracellular. pyruvate:ferredoxin 2-oxidoreductase (CoA-acetylating) (EC 1.2.7.-, 1.2.7.1), encoded by MSMEI_0882 or MSMEI_1695 or MSMEI_2410 or MSMEI_3927 or MSMEI_4223 or MSMEI_4593 or MSMEI_4594 or MSMEI_4595. KEGG R01196.
- pyruvate + ATP <-> H(+) + ADP + phosphoenolpyruvate in the intracellular. ATP:pyruvate 2-O-phosphotransferase (EC 2.7.1.40), encoded by MSMEI_0151 or MSMEI_3145 or MSMEI_4510 or MSMEI_3843. KEGG R00200.
- H2O + phosphoenolpyruvate <-> 2-phospho-D-glycerate in the intracellular. 2-phospho-D-glycerate hydro-lyase (phosphoenolpyruvate-forming) (EC 4.2.1.11), encoded by MSMEI_5267. KEGG R00658.
- 3-phospho-D-glycerate <-> 2-phospho-D-glycerate in the intracellular. 2-Phospho-D-glycerate 2,3-phosphomutase (EC 5.4.2.1, 5.4.2.4), encoded by MSMEI_0912 or MSMEI_1885 or MSMEI_4204 or MSMEI_4467 or MSMEI_6172 or MSMEI_6249. KEGG R01518.
- H(+) + NADH(2-) + pyruvate <-> (S)-lactate + NAD(+) in the intracellular. (S)-Lactate:NAD+ oxidoreductase (EC 1.1.1.27), encoded by MSMEI_1389. KEGG R00703.
- H(+) + D-fructofuranose 1,6-bisphosphate(4-) + ADP <-> ATP + beta-D-fructofuranose 6-phosphate(2-) in the intracellular. ATP:D-fructose-6-phosphate 1-phosphotransferase (EC 2.7.1.11), encoded by MSMEI_2306 or MSMEI_3857 or MSMEI_5101. KEGG R00756, R04779.
- H2O + D-fructofuranose 1,6-bisphosphate(4-) <-> beta-D-fructofuranose 6-phosphate(2-) + phosphate in the intracellular. D-Fructose-1,6-bisphosphate 1-phosphohydrolase (EC 3.1.3.11), encoded by MSMEI_5101 or MSMEI_2306 or MSMEI_3857. KEGG R00762, R04780.
- beta-D-fructofuranose 6-phosphate(2-) <-> alpha-D-glucose 6-phosphate(2-) in the intracellular. alpha-D-Glucose 6-phosphate ketol-isomerase (EC 5.3.1.9), encoded by MSMEI_2067 or MSMEI_5387. KEGG R02740.
- 2 H(+) + alpha-D-glucose 6-phosphate(2-) + Protein histidine <-> D-glucopyranose + Protein N(pi)-phospho-L-histidine in the intracellular. Protein-N(pai)-phosphohistidine:sugar N(pai)-phosphotransferase (EC 2.7.1.69), encoded by MSMEI_2069. KEGG R02738.
- 2 H(+) + arbutin 6-phosphate + Protein histidine <-> hydroquinone O-beta-D-glucopyranoside + Protein N(pi)-phospho-L-histidine in the intracellular. Protein-N(pai)-phosphohistidine:sugar N(pai)-phosphotransferase (EC 2.7.1.69), encoded by MSMEI_2069. KEGG R05132.
- 2 H(+) + salicin-6-phosphate + Protein histidine <-> salicin + Protein N(pi)-phospho-L-histidine in the intracellular. Protein-N(pai)-phosphohistidine:sugar N(pai)-phosphotransferase (EC 2.7.1.69), encoded by MSMEI_2069. KEGG R04394.
- alpha-D-glucose 6-phosphate(2-) <-> alpha-D-glucose 1-phosphate(2-) in the intracellular. alpha-D-Glucose 1-phosphate 1,6-phosphomutase (EC 5.4.2.10, 5.4.2.2, 5.4.2.5, 5.4.2.6, 5.4.2.8), encoded by MSMEI_2087. KEGG R00959.
- alpha-D-glucose 6-phosphate(2-) <-> beta-D-glucose 6-phosphate(2-) in the intracellular. alpha-D-Glucose 6-phosphate ketol-isomerase (EC 5.1.3.15, 5.3.1.9), encoded by MSMEI_2067 or MSMEI_5387. KEGG R02739.
- beta-D-fructofuranose 6-phosphate(2-) <-> beta-D-glucose 6-phosphate(2-) in the intracellular. D-glucose-6-phosphate aldose-ketose-isomerase (EC 5.3.1.9), encoded by MSMEI_2067 or MSMEI_5387. KEGG R00771, R03321.
- H(+) + beta-D-glucose 6-phosphate(2-) + ADP <-> beta-D-glucose + ATP in the intracellular. ATP:beta-D-glucose 6-phosphotransferase (EC 2.7.1.1, 2.7.1.2), encoded by MSMEI_1324 or MSMEI_2691. KEGG R01600.
- beta-D-glucose + an oligophosphate <-> an oligophosphate + beta-D-glucose 6-phosphate(2-) in the intracellular. Polyphosphate:D-glucose 6-phosphotransferase (EC 2.7.1.63), encoded by MSMEI_2691 or MSMEI_1324. KEGG R02187.
- an oligophosphate + alpha-D-glucose <-> an oligophosphate + alpha-D-glucose 6-phosphate(2-) in the intracellular. Polyphosphate:D-glucose 6-phosphotransferase (EC 2.7.1.63), encoded by MSMEI_2691 or MSMEI_1324. KEGG R02189.
- H(+) + alpha-D-glucose 6-phosphate(2-) + ADP <-> ATP + alpha-D-glucose in the intracellular. ATP:alpha-D-glucose 6-phosphotransferase (EC 2.7.1.1, 2.7.1.2), encoded by MSMEI_1324 or MSMEI_2691. KEGG R01786.
- H2O + alpha-D-glucose 6-phosphate(2-) <-> phosphate + alpha-D-glucose in the intracellular. alpha-D-Glucose 6-phosphate phosphohydrolase (EC 3.1.3.9), encoded by MSMEI_1324 or MSMEI_2691. KEGG R01788.
- H(+) + AMP + alpha-D-glucose 6-phosphate(2-) <-> ADP + alpha-D-glucose in the intracellular. ADP:D-glucose 6-phosphotransferase (EC 2.7.1.147), encoded by MSMEI_1324 or MSMEI_2691. KEGG R09085.
- H2O + arbutin 6-phosphate <-> hydroquinone + beta-D-glucose 6-phosphate(2-) in the intracellular. Arbutin 6-phosphate glucohydrolase (EC 3.2.1.86), encoded by MSMEI_0489. KEGG R05133.
- H2O + salicin-6-phosphate <-> salicyl alcohol + beta-D-glucose 6-phosphate(2-) in the intracellular. Salicin 6-phosphate glucohydrolase (EC 3.2.1.86), encoded by MSMEI_0489. KEGG R05134.
- H(+) + AMP + beta-D-glucose 6-phosphate(2-) <-> beta-D-glucose + ADP in the intracellular. ADP:D-glucose 6-phosphotransferase (EC 2.7.1.147), encoded by MSMEI_1324 or MSMEI_2691. KEGG R09086.
- H(+) + AMP + D-fructofuranose 1,6-bisphosphate(4-) <-> ADP + beta-D-fructofuranose 6-phosphate(2-) in the intracellular. ADP:D-fructose-6-phosphate 1-phosphotransferase (EC 2.7.1.146), encoded by MSMEI_2306 or MSMEI_3857 or MSMEI_5101. KEGG R05805, R09084.
- 3-phosphonato-D-glyceroyl phosphate(4-) + ADP <-> 3-phospho-D-glycerate + ATP in the intracellular. ATP:3-phospho-D-glycerate 1-phosphotransferase (EC 2.7.2.3), encoded by MSMEI_3007. KEGG R01512.
- diphosphate(3-) + AMP + acetyl-CoA(4-) <-> CoA + acetate + ATP in the intracellular. Acetate:CoA ligase (AMP-forming) (EC 6.2.1.1), encoded by MSMEI_0700 or MSMEI_3893 or MSMEI_5500 or MSMEI_6020. KEGG R00235.
- CoA + acetate + ATP <-> acetyl-CoA(4-) + ADP + phosphate in the intracellular. Acetate:CoA ligase (ADP-forming) (EC 6.2.1.13), encoded by MSMEI_0700 or MSMEI_3893 or MSMEI_5500 or MSMEI_6020. KEGG R00229.

Genes: MSMEI_0736, MSMEI_1336, MSMEI_3427, MSMEI_0210, MSMEI_1933, MSMEI_3308, MSMEI_3530, MSMEI_3826, MSMEI_4069, MSMEI_5707, MSMEI_3638, MSMEI_2410, MSMEI_4223, MSMEI_4594, MSMEI_4595, MSMEI_1452, MSMEI_2312, MSMEI_2313, MSMEI_4247, MSMEI_4350, MSMEI_0882, MSMEI_1695, MSMEI_3927, MSMEI_4593, MSMEI_0151, MSMEI_3145, MSMEI_4510, MSMEI_3843, MSMEI_5267, MSMEI_0912, MSMEI_1885, MSMEI_4204, MSMEI_4467, MSMEI_6172, MSMEI_6249, MSMEI_3006, MSMEI_3008, MSMEI_6603, MSMEI_2306, MSMEI_3857, MSMEI_5101, MSMEI_2069, MSMEI_2067, MSMEI_5387, MSMEI_2087, MSMEI_1324, MSMEI_2691, MSMEI_4182, MSMEI_4527, MSMEI_4528, MSMEI_2406, MSMEI_3007, MSMEI_0489, MSMEI_0248, MSMEI_3019, MSMEI_0700, MSMEI_3893, MSMEI_5500, MSMEI_6020, MSMEI_1389

Subsystem: Glycolysis / Gluconeogenesis